C4 photosynthetic carbon assimilation cycle, PEPCK type in an organism or community that the file does not name
Subsystem of filtered-Reactions.tbl (DriesClose/Validation-PaRMMoSaHN), a genome-scale metabolic model of an organism or community that the file does not name. It holds 11 reactions and 5 genes.

1. (S)-Malate:NADP+ oxidoreductase(oxaloacetate-decarboxylating), EC 1.1.1.40
   NADP + L-Malate -> CO2 + Pyruvate + NADPH  (cytosol)
   Genes: KMAKEL_03275

2. ATP:pyruvate,phosphate phosphotransferase, EC 2.7.9.1
   Pyruvate + ATP + Phosphate -> 2 H+ + AMP + PPi + Phosphoenolpyruvate  (cytosol)
   Genes: KMAKEL_18195

3. ATP:oxaloacetate carboxy-lyase (transphosphorylating;phosphoenolpyruvate-forming), EC 4.1.1.49
   ATP + Oxaloacetate <-> CO2 + ADP + Phosphoenolpyruvate  (cytosol)
   Genes: KMAKEL_15920

4. L-Aspartate:2-oxoglutarate aminotransferase, EC 2.6.1.1
   2-Oxoglutarate + L-Aspartate <-> L-Glutamate + Oxaloacetate  (cytosol)
   Genes: KMAKEL_08250

5. L-Phenylalanine:2-oxoglutarate aminotransferase, EC 2.6.1.1, 2.6.1.57, 2.6.1.27
   2-Oxoglutarate + L-Phenylalanine <-> L-Glutamate + Phenylpyruvate  (cytosol)
   Genes: KMAKEL_08250

6. L-Tyrosine:2-oxoglutarate aminotransferase, EC 2.6.1.1
   2-Oxoglutarate + L-Tyrosine <-> L-Glutamate + p-hydroxyphenylpyruvate  (cytosol)
   Genes: KMAKEL_08250

7. L-Cysteine:2-oxoglutarate aminotransferase, EC 2.6.1.1
   2-Oxoglutarate + L-Cysteine <-> L-Glutamate + Mercaptopyruvate  (cytosol)
   Genes: KMAKEL_08250

8. L-Cysteate:2-oxoglutarate aminotransferase, EC 2.6.1.1
   2-Oxoglutarate + L-Cysteate <-> L-Glutamate + 3-Sulfopyruvate  (cytosol)
   Genes: KMAKEL_08250

9. 3-Sulfino-L-alanine:2-oxoglutarate aminotransferase, EC 2.6.1.1
   2-Oxoglutarate + 3-Sulfinoalanine <-> L-Glutamate + 3-Sulfinopyruvate  (cytosol)
   Genes: KMAKEL_08250

10. L-erythro-4-Hydroxyglutamate:2-oxoglutarate aminotransferase, EC 2.6.1.1
   2-Oxoglutarate + (2S,4R)-2-amino-4-hydroxypentanedioate <-> L-Glutamate + (2R)-2-hydroxy-4-oxopentanedioate  (cytosol)
   Genes: KMAKEL_08250

11. oxaloacetate carboxy-lyase (pyruvate-forming), EC 1.1.1.38
   H+ + Oxaloacetate -> CO2 + Pyruvate  (cytosol)
   Genes: KMAKEL_21530 or KMAKEL_03275